GCA_001077535.2 (dienerlab/2026_strain_course): pyrimidine ribonucleosides salvage III
Organism: an organism or community that the file does not name
3 reactions and 1 gene.

1. Uridine ribohydrolase (rxn00797_c0), EC 3.2.2.3
   H2O + Uridine <-> Uracil + D-Ribose  (cytosol)
   Genes: CP011968_1_2419

2. Uridine ribohydrolase (rxn15118_c0), EC 3.2.2.3
   H2O + Uridine <-> Uracil + beta-D-Ribofuranose  (cytosol)
   Genes: CP011968_1_2419

3. Cytidine ribohydrolase (rxn01541_c0), EC 3.2.2.3
   H2O + Cytidine <-> D-Ribose + Cytosine  (cytosol)
   Genes: CP011968_1_2419